One subsystem of Model Exported from COBRA Toolbox (emilpaulitz/PCM), a genome-scale metabolic model of Arabidopsis thaliana: 3 reactions and 1 gene.

reaction | equation | compartment | EC | gene rule | PMID
NAD+:glycine ADP-D-ribosyltransferase (dehydroalanine-producing) | Nicotinamide adenine dinucleotide + Glycine + H+, proton + [Protein]-L-cysteine → 3 H2O, water + ADP-5-ethyl-4-methylthiazole-2-carboxylate + Nicotinamide + [Protein]-dehydroalanine | chloroplast | 2.4.2.60 | THI1 [At5g54770] | -
R10711 | H2O, water + ADP-5-ethyl-4-methylthiazole-2-carboxylate ⇌ Adenosine 5-monophosphate + 2 H+, proton + 2-(2-Carboxy-4-methylthiazol-5-yl)ethyl phosphate | chloroplast | - | THI1 [At5g54770] | -
unknown reaction; added to make thiamine phostphate biosynthesis possible | H+, proton + Hydrosulfide + [Protein]-dehydroalanine → [Protein]-L-cysteine | chloroplast | - | - | -

Subsystem: MetaCyc:thiazole component of thiamine diphosphate biosynthesis III